One subsystem of R. opacus PD630 (LBLQMM/RhodococcusGSM), a genome-scale metabolic model of an organism or community that the file does not name: 3 reactions and 5 genes.
The model file names no subsystems; reactions are grouped by the subsystem or pathway that their identifiers have in BiGG, VMH, KEGG or MetaCyc, so a group may be only a fragment of its pathway.

- H+ [periplasm] + 3 Hydroxyphenylacetic acid [periplasm] → H+ [cytosol] + 3 Hydroxyphenylacetic acid [cytosol]. HPA permease, encoded by WP_005248143.1 or WP_025433549.1.
- H+ + NADH + O2 + 3 Hydroxyphenylacetic acid → H2O + NAD+ + 3-4-Dihydroxyphenylacetate in the cytosol. HPA monooxygenase (EC 1.14.13.3, 1.14.14.9), encoded by WP_025433337.1 or (WP_005251125.1 and WP_025433337.1).
- Phenylacetic acid [extracellular space] ⇌ Phenylacetic acid [periplasm]. Phenylacetic acid transport via outer membrane porin, encoded by WP_025432619.1.

Genes: WP_005248143.1, WP_025433549.1, WP_025433337.1, WP_005251125.1, WP_025432619.1

Subsystem: Aromatic Acid Breakdown